# Cardiolipin Biosynthesis CL(a-13:0/18:0/a-21:0/23:0) (SMP0696958)

Organism: Rattus norvegicus
Category: Metabolite Pathway / Metabolic
Propagated by homology from SMP0239659

## Summary
Cardiolipin (CL) is an important component of the inner mitochondrial membrane where it constitutes about 20% of the total lipid composition. It is essential for the optimal function of numerous enzymes that are involved in mitochondrial energy metabolism (Wikipedia). Cardiolipin biosynthesis occurs mainly in the mitochondria, but there also exists an alternative synthesis route for CDP-diacylglycerol that takes place in the endoplasmic reticulum. This second route may supplement this pathway. All membrane-localized enzymes are coloured dark green in the image. First, dihydroxyacetone phosphate (or glycerone phosphate) from glycolysis is used by the cytosolic enzyme glycerol-3-phosphate dehydrogenase [NAD(+)] to synthesize sn-glycerol 3-phosphate. Second, the mitochondrial outer membrane enzyme glycerol-3-phosphate acyltransferase esterifies an acyl-group to the sn-1 position of sn-glycerol 3-phosphate to form 1-acyl-sn-glycerol 3-phosphate (lysophosphatidic acid or LPA). Third, the enzyme 1-acyl-sn-glycerol-3-phosphate acyltransferase converts LPA into phosphatidic acid (PA or 1,2-diacyl-sn-glycerol 3-phosphate) by esterifying an acyl-group to the sn-2 position of the glycerol backbone. PA is then transferred to the inner mitochondrial membrane to continue cardiolipin synthesis. Fourth, magnesium-dependent phosphatidate cytidylyltransferase catalyzes the conversion of PA into CDP-diacylglycerol. Fifth, CDP-diacylglycerol--glycerol-3-phosphate 3-phosphatidyltransferase synthesizes phosphatidylglycerophosphate (PGP). Sixth, phosphatidylglycerophosphatase and protein-tyrosine phosphatase dephosphorylates PGP to form phosphatidylglycerol (PG). Last, cardiolipin synthase catalyzes the synthesis of cardiolipin by transferring a phosphatidyl group from a second CDP-diacylglycerol to PG. It requires a divalent metal cation cofactor.

## References
PMID 15057822, PMID 22673903, PMID 15489334, PMID 15632090